One subsystem of 1285.5 (emmamglass/ProbioticsAndWomensHealth), a genome-scale metabolic model of Staphylococcus intermedius: 13 reactions and 10 genes.
The model file names no subsystems; reactions are grouped by the subsystem or pathway that their identifiers have in BiGG, VMH, KEGG or MetaCyc, so a group may be only a fragment of its pathway.
The model names genes by KEGG entries, such as sdp:NCTC12225_01463. These are probably homologs, not this organism's own genes.

1. 5-Formyltetrahydrofolate Cyclo-Ligase, EC 6.3.3.2
   5-Formyltetrahydrofolate + ATP -> ADP + Phosphate + 5-10-Methenyltetrahydrofolate  (cytosol)
   Genes: sdp:NCTC12225_01463 or rum:CK1_06990

2. Methenyltetrahydrofolate Cyclohydrolase, EC 3.5.4.9
   10-Formyltetrahydrofolate + H+ <-> 5-10-Methenyltetrahydrofolate + H2O  (cytosol)
   Genes: ssd:SPSINT_0770

3. Methylenetetrahydrofolate Dehydrogenase (Nadp+), EC 1.5.1.5
   NADPH + 5-10-Methenyltetrahydrofolate <-> 5-10-Methylenetetrahydrofolate + NADP  (cytosol)
   Genes: ssd:SPSINT_0770

4. N2-Formyl-N1-(5-phospho-D-ribosyl)glycinamide formyltransferase, EC 2.1.2.2
   N-Formyl-GAR + 2 H+ + Tetrahydrofolate <-> H2O + 5-10-Methenyltetrahydrofolate + GAR  (cytosol)
   Genes: sdp:NCTC12225_01961

5. RXN-6321, EC 2.1.2.10
   H+ + 5-Formyltetrahydrofolate -> H2O + 5-10-Methenyltetrahydrofolate  (cytosol)
   Genes: ssd:SPSINT_1233

6. 10-Formyltetrahydrofolate:L-methionyl-tRNA N-formyltransferase, EC 2.1.2.9
   L-Methionyl-tRNA + 10-Formyltetrahydrofolate <-> Tetrahydrofolate + N-Formylmethionyl-tRNA + H+  (cytosol)
   Genes: eat:EAT1b_2867 or slz:B5P37_10205 or tmr:Tmar_0918

7. Formate--Tetrahydrofolate Ligase, EC 6.3.4.3
   ATP + Formate + Tetrahydrofolate <-> ADP + Phosphate + 10-Formyltetrahydrofolate  (cytosol)
   Genes: sdp:NCTC12225_01267

8. 5,6,7,8-Tetrahydrofolate:Nadp+ Oxidoreductase, EC 1.5.1.3
   Folate + 2 NADPH + 2 H+ <-> 2 NADP + Tetrahydrofolate  (cytosol)
   Genes: sdp:NCTC12225_01573

9. 5,6,7,8-tetrahydrofolate:NADP+ oxidoreductase, EC 1.5.1.3
   NADP + Tetrahydrofolate <-> NADPH + H+ + Dihydrofolate  (cytosol)
   Genes: sdp:NCTC12225_01573

10. Dihydrofolate:NAD+ oxidoreductase, EC 1.5.1.3
   NAD + Dihydrofolate <-> NADH + H+ + Folate  (cytosol)
   Genes: sdp:NCTC12225_01573

11. 5,6,7,8-Tetrahydrofolate:NAD+ oxidoreductase, EC 1.5.1.3
   2 NAD + Tetrahydrofolate <-> 2 NADH + 2 H+ + Folate  (cytosol)
   Genes: sdp:NCTC12225_01573

12. Dihydrofolate:NADP+ oxidoreductase, EC 1.5.1.3
   NADP + Dihydrofolate <-> NADPH + H+ + Folate  (cytosol)
   Genes: sdp:NCTC12225_01573

13. 5,6,7,8-Tetrahydrofolate:NAD+ oxidoreductase, EC 1.5.1.3
   NADH + H+ + Dihydrofolate <-> NAD + Tetrahydrofolate  (cytosol)
   Genes: sdp:NCTC12225_01573

Genes: ssd:SPSINT_0770, eat:EAT1b_2867, slz:B5P37_10205, tmr:Tmar_0918, sdp:NCTC12225_01463, rum:CK1_06990, sdp:NCTC12225_01267, ssd:SPSINT_1233, sdp:NCTC12225_01961, sdp:NCTC12225_01573

Subsystem: One carbon pool by folate